bin9.mdl (vicru93/Community-scale-metabolic-modelling-in-AD): Transport, Mitochondrial
Organism: an organism or community that the file does not name
3 reactions and 2 genes.
The model file names no subsystems; reactions are grouped by the subsystem or pathway that their identifiers have in BiGG, VMH, KEGG or MetaCyc, so a group may be only a fragment of its pathway.

1. TYRt6 (rxn05301_c0), EC 2.A.3.1.-
   H+ [extracellular space] + L-Tyrosine [extracellular space] <-> H+ [cytosol] + L-Tyrosine [cytosol]
   Genes: Bifidobacterium_thermacidophilum.CDS.495 and Bifidobacterium_thermacidophilum.CDS.495_mRNA

2. ethanol transport via diffusion (extracellular to periplasm) (rxn08428_c0)
   Ethanol [cytosol] <-> Ethanol [extracellular space]

3. acetaldehyde transport via diffusion (extracellular to periplasm) (rxn08032_c0)
   Acetaldehyde [cytosol] <-> Acetaldehyde [extracellular space]